Ubiquinone and other terpenoid-quinone biosynthesis in Escherichia coli PA7
Subsystem of AGORA2 Escherichia coli PA7, a genome-scale metabolic model of Escherichia coli PA7, version 2.01. It holds 27 reactions and 17 genes.

- 2-Octaprenyl-3-methyl-6-methoxy-1,4-benzoquinone + Nicotinamide adenine dinucleotide phosphate - reduced + O2 => Water + Nicotinamide adenine dinucleotide phosphate + 2-Octaprenyl-3-methyl-5-hydroxy-6-methoxy-1,4-benzoquinone in the cytosol. oxidoreductase (EC 1.14.13.-), encoded by 1005491.3.1609_16.peg.
- S-Adenosyl-L-methionine + 2-Octaprenyl-3-methyl-5-hydroxy-6-methoxy-1,4-benzoquinone <=> S-Adenosyl-L-homocysteine + Ubiquinone-8 in the cytosol. 3-demethylubiquinone-9 3-o-methyltransferase (EC 2.1.1.64), encoded by 1005491.3.4236_11.peg or 1005491.3.4236_11.peg.
- S-Adenosyl-L-homocysteine + Menaquinol 7 + Nicotinamide adenine dinucleotide phosphate => 2-Demethylmenaquinone 7 + S-Adenosyl-L-methionine + Nicotinamide adenine dinucleotide phosphate - reduced in the cytosol. S-adenosylmethione,2-demthylmenaquinone methyltransferase (menaquinone 7), no gene assigned.
- 2-Demethylmenaquinone 7 + Carbon dioxide + Nicotinamide adenine dinucleotide - reduced + Diphosphate => 1,4-Dihydroxy-2-naphthoate + all-trans-Heptaprenyl diphosphate + Nicotinamide adenine dinucleotide in the cytosol. 1,4-dihydroxy-2-naphthoate polyprenyltransferase (EC 2.5.1.74), no gene assigned.
- 1,4-Dihydroxy-2-naphthoate + all-trans-Octaprenyl diphosphate => 2-Demethylmenaquinone 8 + Carbon dioxide + proton + Diphosphate in the cytosol. 1,4-dihydroxy-2-naphthoate octaprenyltransferase, encoded by 1005491.3.93.peg.
- 2-Demethylmenaquinone 8 + S-Adenosyl-L-methionine <=> S-Adenosyl-L-homocysteine + proton + Menaquinone 8 in the cytosol. S-adenosylmethione:2-demthylmenaquinone methyltransferase (menaquinone 8), encoded by 1005491.3.5956.peg.
- 1,4-Dihydroxy-2-naphthoate + proton + all-trans-Octaprenyl diphosphate => 2-Demethylmenaquinol 8 + Carbon dioxide + Diphosphate in the cytosol. 1,4-dihydroxy-2-naphthoate octaprenyltransferase (EC 2.5.1.74), no gene assigned.
- 2-Demethylmenaquinol 8 + S-Adenosyl-L-methionine => S-Adenosyl-L-homocysteine + proton + Menaquinol 8 in the cytosol. S-adenosylmethione:2-demthylmenaquinole methyltransferase (menaquinone 8) (EC 2.1.1.163), no gene assigned.
- 2-Octaprenyl-3-methyl-5-hydroxy-6-methoxy-1,4-benzoquinol + S-Adenosyl-L-methionine => S-Adenosyl-L-homocysteine + proton + Ubiquinol-8 in the cytosol. 3-Dimethylubiquinonol 3-methyltransferase (EC 2.1.1.64), no gene assigned.
- 2-Octaprenyl-6-hydroxyphenol + S-Adenosyl-L-methionine => 2-Octaprenyl-6-methoxyphenol + S-Adenosyl-L-homocysteine + proton in the cytosol. 2-octaprenyl-6-hydroxyphenol methylase (EC 2.1.1.222, 2.1.1.64), encoded by 1005491.3.4236_11.peg or 1005491.3.4236_11.peg.
- 2-Octaprenyl-6-methoxyphenol + O2 => 2-Octaprenyl-6-methoxy-1,4-benzoquinone + Water in the cytosol. 2-octaprenyl-6-methoxyphenol hydroxylase (EC 1.14.13.-), encoded by 1005491.3.4927.peg.
- 2-Octaprenyl-6-methoxyphenol + 2 ATP + 3 Water + Nicotinamide adenine dinucleotide => 2-Octaprenyl-6-methoxy-1,4-benzoquinol + 2 ADP + 3 proton + Nicotinamide adenine dinucleotide - reduced + 2 hydrogenphosphate in the cytosol. 2-octaprenyl-6-methoxyphenol hydroxylase (anaerobic) (EC 1.14.13.-), no gene assigned.
- 2-Octaprenyl-6-methoxy-1,4-benzoquinol + S-Adenosyl-L-methionine => 2-Octaprenyl-3-methyl-6-methoxy- 1,4-benzoquinol + S-Adenosyl-L-homocysteine + proton in the cytosol. 2-Octaprenyl-6-methoxy-benzoquinol methylase (EC 2.1.1.201), no gene assigned.
- 2-Octaprenyl-3-methyl-6-methoxy- 1,4-benzoquinol + 2 ATP + 3 Water + Nicotinamide adenine dinucleotide => 2-Octaprenyl-3-methyl-5-hydroxy-6-methoxy-1,4-benzoquinol + 2 ADP + 3 proton + Nicotinamide adenine dinucleotide - reduced + 2 hydrogenphosphate in the cytosol. 2-Octaprenyl-3-methyl-6-methoxy-1,4-benzoquinol hydroxylase (anaerobic) (EC 1.14.13.-), no gene assigned.
- chorismate => 4-hydroxybenzoate + Pyruvate in the cytosol. Chorismate pyruvate lyase (EC 4.1.3.40), encoded by 1005491.3.405_1.peg.
- 4-hydroxybenzoate + all-trans-Octaprenyl diphosphate => 3-Octaprenyl-4-hydroxybenzoate + Diphosphate in the cytosol. Hydroxybenzoate octaprenyltransferase (EC 2.5.1.39), encoded by 1005491.3.406_4.peg.
- 3-Octaprenyl-4-hydroxybenzoate + proton => 2-Octaprenylphenol + Carbon dioxide in the cytosol. Octaprenyl-hydroxybenzoate decarboxylase (EC 4.1.1.-), encoded by 1005491.3.5964_6.peg.
- 2-Octaprenylphenol + 2 ATP + 3 Water + Nicotinamide adenine dinucleotide => 2-Octaprenyl-6-hydroxyphenol + 2 ADP + 3 proton + Nicotinamide adenine dinucleotide - reduced + 2 hydrogenphosphate in the cytosol. 2-Octaprenylphenol hydroxylase (anaerobic), no gene assigned.
- 2-Oxoglutarate + proton + Isochorismate <=> 2-Succinyl-6-hydroxy-2,4-cyclohexadiene-1-carboxylate + Carbon dioxide + Pyruvate in the cytosol. 2 succinyl 6 hydroxy 2 4 cyclohexadiene 1 carboxylate synthase (EC 4.2.99.20, 2.2.1.9), no gene assigned.
- 2-Succinyl-6-hydroxy-2,4-cyclohexadiene-1-carboxylate => Water + o-Succinylbenzoate in the cytosol. O-succinylbenzoate-CoA synthase (EC 4.2.1.-), encoded by 1005491.3.4273.peg.
- ATP + Coenzyme A + o-Succinylbenzoate => AMP + Diphosphate + O-Succinylbenzoyl-CoA in the cytosol. o-succinylbenzoate-CoA ligase (EC 6.2.1.26), encoded by 1005491.3.4272.peg.
- proton + O-Succinylbenzoyl-CoA => 1,4-Dihydroxy-2-naphthoyl-CoA + Water in the cytosol. 1,4-dihydroxy-2-naphthoyl-CoA synthase, encoded by ECPA7_RS08015.
- 1,4-Dihydroxy-2-naphthoyl-CoA + Water => Coenzyme A + 1,4-Dihydroxy-2-naphthoate + proton in the cytosol. 1,4-dihydroxy-2-naphthoyl-CoA hydrolase, encoded by 1005491.3.3374.peg.
- O-Succinylbenzoyl-CoA => Coenzyme A + 1,4-Dihydroxy-2-naphthoate in the cytosol. naphthoate synthase (EC 4.1.3.36), encoded by 1005491.3.4274.peg.
- chorismate <=> Isochorismate in the cytosol. isochorismate synthase (EC 5.4.99.6), encoded by 1005491.3.1532.peg or 1005491.3.4277.peg.
- 2-Oxoglutarate + proton + Isochorismate => 2-Succinyl-5-enolpyruvyl-6-hydroxy-3-cyclohexene-1-carboxylate + Carbon dioxide in the cytosol. 2-succinyl-5-enolpyruvyl-6-hydroxy-3-cyclohexene-1-carboxylic-acid synthase (EC 2.2.1.9), encoded by 1005491.3.4276.peg.
- 2-Succinyl-5-enolpyruvyl-6-hydroxy-3-cyclohexene-1-carboxylate => 2-Succinyl-6-hydroxy-2,4-cyclohexadiene-1-carboxylate + Pyruvate in the cytosol. 2-succinyl-6-hydroxy-2,4-cyclohexadiene-1-carboxylate synthase (EC 4.2.99.20), encoded by 1005491.3.4275.peg.

Genes: 1005491.3.1609_16.peg, 1005491.3.4927.peg, 1005491.3.5956.peg, 1005491.3.405_1.peg, 1005491.3.93.peg, ECPA7_RS08015, 1005491.3.4236_11.peg, 1005491.3.406_4.peg, 1005491.3.1532.peg, 1005491.3.4277.peg, 1005491.3.3374.peg, 1005491.3.4274.peg, 1005491.3.5964_6.peg, 1005491.3.4276.peg, 1005491.3.4275.peg, 1005491.3.4272.peg, 1005491.3.4273.peg